One subsystem of R_bromii_L263 (cumbof/muODE), a genome-scale metabolic model of an organism or community that the file does not name: 25 reactions and 3 genes.

reaction | equation | compartment | EC | gene rule | PMID
Succinyl-CoA:acetyl-CoA C-acyltransferase | CoA + 3-Oxoadipyl-CoA -> Acetyl-CoA + Succinyl-CoA | cytosol | 2.3.1.16, 2.3.1.9 | NZ_DS480316_1_36 | -
Acetyl-CoA:acetyl-CoA C-acetyltransferase | 2 Acetyl-CoA <-> CoA + Acetoacetyl-CoA | cytosol | 2.3.1.16, 2.3.1.9 | NZ_DS480316_1_36 | -
(S)-3-Hydroxybutanoyl-CoA:NADP+ oxidoreductase | 2 H+ + NADPH + Acetoacetyl-CoA -> NADP + 3-Hydroxybutanoyl-CoA | cytosol | 1.1.1.157 | NZ_DS480316_1_38 | -
rxn03874 | H2O + H+ + Crotonyl-CoA <-> 3-Hydroxybutanoyl-CoA | cytosol | 4.2.1.150 | NZ_DS480316_1_37 | -
acetyl-CoA:propanoyl-CoA 2-C-acetyltransferase | Acetyl-CoA + Propionyl-CoA <-> CoA + 2-Methylacetoacetyl-CoA | cytosol | 2.3.1.16, 2.3.1.9 | NZ_DS480316_1_36 | -
butanoyl-CoA:acetyl-CoA C-butanoyltransferase | Acetyl-CoA + Butyryl-CoA <-> CoA + 3-Oxohexanoyl-CoA | cytosol | 2.3.1.16, 2.3.1.9 | NZ_DS480316_1_36 | -
Octanoyl-CoA:acetyl-CoA C-acyltransferase | Acetyl-CoA + Octanoyl-CoA <-> CoA + 3-Oxodecanoyl-CoA | cytosol | 2.3.1.16, 2.3.1.9 | NZ_DS480316_1_36 | -
myristoyl-CoA:acetylCoA C-myristoyltransferase | Acetyl-CoA + Myristoyl-CoA <-> CoA + 3-Oxopalmitoyl-CoA | cytosol | 2.3.1.16, 2.3.1.9 | NZ_DS480316_1_36 | -
Decanoyl-CoA:acetyl-CoA C-acyltransferase | Acetyl-CoA + Decanoyl-CoA <-> CoA + 3-Oxododecanoyl-CoA | cytosol | 2.3.1.16, 2.3.1.9 | NZ_DS480316_1_36 | -
Hexanoyl-CoA:acetyl-CoA C-acyltransferase | Acetyl-CoA + Hexanoyl-CoA <-> CoA + 3-Oxooctanoyl-CoA | cytosol | 2.3.1.16, 2.3.1.9 | NZ_DS480316_1_36 | -
rxn03796 | CoA + Benzoyl acetyl-CoA <-> H+ + Acetyl-CoA + Benzoyl-CoA | cytosol | 2.3.1.16, 2.3.1.9 | NZ_DS480316_1_36 | -
Acyl-CoA:acetyl-CoA C-acyltransferase | Acetyl-CoA + Acyl-CoA <-> CoA + 3-Oxoacyl-CoA | cytosol | 2.3.1.16, 2.3.1.9 | NZ_DS480316_1_36 | -
Lauroyl-CoA:acetyl-CoA C-acyltransferase | Acetyl-CoA + Lauroyl-CoA <-> CoA + 3-Oxotetradecanoyl-CoA | cytosol | 2.3.1.16, 2.3.1.9 | NZ_DS480316_1_36 | -
rxn07681 | Acetyl-CoA + OPC6-CoA <-> CoA + 3-Oxo-OPC8-CoA | cytosol | 2.3.1.16, 2.3.1.9 | NZ_DS480316_1_36 | -
rxn07685 | Acetyl-CoA + OPC4-CoA <-> CoA + 3-Oxo-OPC6-CoA | cytosol | 2.3.1.16, 2.3.1.9 | NZ_DS480316_1_36 | -
rxn07689 | Acetyl-CoA + (+)-7-Isojasmonic acid CoA <-> CoA + 3-Oxo-OPC4-CoA | cytosol | 2.3.1.16, 2.3.1.9 | NZ_DS480316_1_36 | -
rxn07727 | Acetyl-CoA + (4Z,7Z,10Z,13Z,16Z,19Z)-Docosahexaenoyl-CoA <-> CoA + (6Z,9Z,12Z,15Z,18Z,21Z)-3-Oxotetracosahexa-6,9,12,15,18,21-enoyl-CoA | cytosol | 2.3.1.16, 2.3.1.9 | NZ_DS480316_1_36 | -
rxn07743 | Acetyl-CoA + (4Z,7Z,10Z,13Z,16Z)-Docosapentaenoyl-CoA <-> CoA + (6Z,9Z,12Z,15Z,18Z)-3-Oxotetracosapenta-6,9,12,15,18-enoyl-CoA | cytosol | 2.3.1.16, 2.3.1.9 | NZ_DS480316_1_36 | -
7-methyl-3-oxo-6-octenoyl-CoA:acetyl-CoA C-acyltransferase | CoA + 7-Methyl-3-oxo-6-octenoyl-CoA <-> Acetyl-CoA + 5-Methylhex-4-enoyl-CoA | cytosol | 2.3.1.16, 2.3.1.9 | NZ_DS480316_1_36 | -
3-methylcrotonyl-CoA:acetyl-CoA C-acyltransferase | CoA + 5-Methyl-3-oxo-4-hexenoyl-CoA <-> H+ + Acetyl-CoA + Dimethylacryloyl-CoA | cytosol | 2.3.1.16, 2.3.1.9 | NZ_DS480316_1_36 | -
(S)-3-Hydroxybutanoyl-CoA hydro-lyase | (S)-3-Hydroxybutyryl-CoA <-> H2O + Crotonyl-CoA | cytosol | 4.2.1.150 | NZ_DS480316_1_37 | -
(3R)-3-Hydroxybutanoyl-CoA hydro-lyase | (R)-3-Hydroxybutanoyl-CoA <-> H2O + Crotonyl-CoA | cytosol | 4.2.1.150 | NZ_DS480316_1_37 | -
3-Hydroxybutyryl-CoA-hydratase | H2O + H+ + Crotonyl-CoA <-> 3-Hydroxybutyryl-CoA | cytosol | 4.2.1.55 | NZ_DS480316_1_37 | -
acetyl-CoA C-acyltransferase, putative / 3-ketoacyl-CoA thiolase, putative | CoA + 3alpha,7alpha-Dihydroxy-5beta-24-oxocholestanoyl-CoA -> Propionyl-CoA + Chenodeoxyglycocholoyl-CoA | cytosol | 2.3.1.16, 2.3.1.9 | NZ_DS480316_1_36 | -
3-ketoacyl-CoA thiolase | CoA + 3-Oxostearoyl-CoA -> H+ + Acetyl-CoA + Palmitoyl-CoA | cytosol | 2.3.1.16, 2.3.1.9 | NZ_DS480316_1_36 | -

Subsystem: ethylmalonyl-CoA pathway